# Cardiolipin Biosynthesis CL(15:1(9Z)/15:1(11Z)/16:0/22:1(11Z)) (PW012131)

Organism: Saccharomyces cerevisiae S288C
Source: YMDB

## Proteins
Probable 1-acyl-sn-glycerol-3-phosphate acyltransferase (SLC1, YDL052C, P33333); Glycerol-3-phosphate O-acyltransferase 1 (GPT1, YBL011W, P32784); Glycerol-3-phosphate O-acyltransferase 2 (GPT2, YKR067W, P36148); Lysophospholipid acyltransferase (ALE1, YOR175C, Q08548); CDP-diacylglycerol--glycerol-3-phosphate 3-phosphatidyltransferase (PGS1, YCL004W, P25578); Phosphatidate cytidylyltransferase (CDS1, YBR029C, P38221); Cardiolipin synthase (CRD1, YDL142C, Q07560); Lipase 5 (TGL5, YOR081C, Q12043); Lipase 4 (TGL4, YKR089C, P36165); Phosphatidylglycerophosphatase GEP4, mitochondrial (GEP4, YHR100C, P38812); Taz1p (N1NWI7); Cld1p (N1P9W4); Mitochondrial distribution and morphology protein 35 (MDM35, YKL053C-A, O60200); Mitochondrial distribution and morphology protein 10 (MDM10, YAL010C, P18409); Maintenance of mitochondrial morphology protein 1 (MMM1, YLL006W, P41800); Mitochondrial distribution and morphology protein 34 (MDM34, YGL219C, P53083); Phosphatidate cytidylyltransferase, mitochondrial (TAM41, YGR046W, P53230); Protein UPS1, mitochondrial (UPS1, YLR193C, Q05776); Lysophosphatidic acid:oleoyl-CoA acyltransferase 1 (LOA1, YPR139C, Q06508); Mitochondrial distribution and morphology protein 12 (MDM12, YOL009C, Q92328)

## Metabolites
Coenzyme A; Glycerol 3-phosphate; Pyrophosphate; LPA(16:0/0:0); Cytidine triphosphate; Palmityl-CoA; Dihydroxyacetone phosphate; Cytidine monophosphate; NADPH; NADP; hexadec-2-enoyl-CoA; palmitoyl-CoA; hydron; water; phosphate; PA(16:0/16:1(9Z)); CL(15:1(9Z)/15:1(11Z)/16:0/22:1(11Z)); 1-MLCL(0:0/16:0/16:0/16:0); 2-MLCL(16:0/16:0/16:0/0:0); CDP-DG(15:1(9Z)/15:1(11Z)); CDP-DG(16:0/16:0); PA(15:1(9Z)/15:1(11Z)); PGP(15:1(9Z)/15:1(11Z)); PG(15:1(9Z)/15:1(11Z)); Glycerone phosphate

## Reactions of these enzymes among the pathway's metabolites
1. PA(15:1(9Z)/15:1(11Z)) + Hydrogen Ion + Cytidine triphosphate => Pyrophosphate + CDP-DG(15:1(9Z)/15:1(11Z)); enzyme: Phosphatidate cytidylyltransferase (CDS1), Phosphatidate cytidylyltransferase, mitochondrial (TAM41)
2. CDP-DG(15:1(9Z)/15:1(11Z)) + Glycerol 3-phosphate => PGP(15:1(9Z)/15:1(11Z)) + Hydrogen Ion + Cytidine monophosphate; enzyme: CDP-diacylglycerol--glycerol-3-phosphate 3-phosphatidyltransferase (PGS1)
3. PGP(15:1(9Z)/15:1(11Z)) + Water => Phosphate + PG(15:1(9Z)/15:1(11Z)); enzyme: Phosphatidylglycerophosphatase GEP4, mitochondrial (GEP4)
4. PG(15:1(9Z)/15:1(11Z)) + CDP-DG(16:0/16:0) => Cytidine monophosphate + Hydrogen Ion + CL(15:1(9Z)/15:1(11Z)/16:0/22:1(11Z)); enzyme: Cardiolipin synthase (CRD1)
5. CL(15:1(9Z)/15:1(11Z)/16:0/22:1(11Z)) => 1-MLCL(0:0/16:0/16:0/16:0); enzyme: Cld1p (N1P9W4)
6. 2-MLCL(16:0/16:0/16:0/0:0) => CL(15:1(9Z)/15:1(11Z)/16:0/22:1(11Z)); enzyme: Taz1p (N1NWI7)